# Metabolic pathways - Lottia gigantea (owl limpet) (part 1 of 11)
KEGG pathway lgi01100
Organism: Lottia gigantea (owl limpet) (Eukaryotes > Animals > other Protostomes > Mollusks)
Genes are placed on KEGG's reference pathway by orthology. The organism may not use every step.
Class: Pathway map

[Fatty acid biosynthesis, elongation (module M00083, complete in this genome)]
1) Acetyl-[acyl-carrier protein] + Malonyl-[acyl-carrier protein] <=> Acetoacetyl-[acp]. Acetyl-[acyl-carrier protein] + Malonyl-[acyl-carrier protein] <=> Acetoacetyl-[acp] + CO2 + Acyl-carrier protein (R04355, EC 2.3.1.179, 2.3.1.85). Catalysed by fatty acid synthase, animal type: LOTGIDRAFT_235996; 3-oxoacyl-[acyl-carrier-protein] synthase II: LOTGIDRAFT_115074.
2) Acetoacetyl-[acp] <=> (3R)-3-Hydroxybutanoyl-[acyl-carrier protein]. (3R)-3-Hydroxybutanoyl-[acyl-carrier protein] + NADP+ <=> Acetoacetyl-[acp] + NADPH + H+ (R04533, EC 2.3.1.85). Catalysed by fatty acid synthase, animal type: LOTGIDRAFT_235996.
3) (3R)-3-Hydroxybutanoyl-[acyl-carrier protein] <=> But-2-enoyl-[acyl-carrier protein]. (3R)-3-Hydroxybutanoyl-[acyl-carrier protein] <=> But-2-enoyl-[acyl-carrier protein] + H2O (R04428, EC 2.3.1.85). Catalysed by fatty acid synthase, animal type: LOTGIDRAFT_235996.
4) But-2-enoyl-[acyl-carrier protein] <=> Butyryl-[acp]. Butyryl-[acp] + NADP+ <=> But-2-enoyl-[acyl-carrier protein] + NADPH + H+ (R04430, EC 2.3.1.85, 1.3.1.-). Catalysed by fatty acid synthase, animal type: LOTGIDRAFT_235996; mitochondrial enoyl-[acyl-carrier protein] reductase / trans-2-enoyl-CoA reductase: LOTGIDRAFT_119678.
5) Butyryl-[acp] + Malonyl-[acyl-carrier protein] <=> 3-Oxohexanoyl-[acp]. Butyryl-[acp] + Malonyl-[acyl-carrier protein] <=> 3-Oxohexanoyl-[acp] + CO2 + Acyl-carrier protein (R04952, EC 2.3.1.179, 2.3.1.85). Catalysed by fatty acid synthase, animal type: LOTGIDRAFT_235996; 3-oxoacyl-[acyl-carrier-protein] synthase II: LOTGIDRAFT_115074.
6) 3-Oxohexanoyl-[acp] <=> (3R)-3-Hydroxyhexanoyl-[acyl-carrier protein]. (3R)-3-Hydroxyhexanoyl-[acyl-carrier protein] + NADP+ <=> 3-Oxohexanoyl-[acp] + NADPH + H+ (R04953, EC 2.3.1.85). Catalysed by fatty acid synthase, animal type: LOTGIDRAFT_235996.
7) (3R)-3-Hydroxyhexanoyl-[acyl-carrier protein] <=> trans-Hex-2-enoyl-[acp]. (3R)-3-Hydroxyhexanoyl-[acyl-carrier protein] <=> trans-Hex-2-enoyl-[acp] + H2O (R04954, EC 2.3.1.85). Catalysed by fatty acid synthase, animal type: LOTGIDRAFT_235996.
8) trans-Hex-2-enoyl-[acp] <=> Hexanoyl-[acp]. Hexanoyl-[acp] + NADP+ <=> trans-Hex-2-enoyl-[acp] + NADPH + H+ (R04956, EC 2.3.1.85, 1.3.1.-). Catalysed by fatty acid synthase, animal type: LOTGIDRAFT_235996; mitochondrial enoyl-[acyl-carrier protein] reductase / trans-2-enoyl-CoA reductase: LOTGIDRAFT_119678.
9) Hexanoyl-[acp] + Malonyl-[acyl-carrier protein] <=> 3-Oxooctanoyl-[acp]. Hexanoyl-[acp] + Malonyl-[acyl-carrier protein] <=> 3-Oxooctanoyl-[acp] + CO2 + Acyl-carrier protein (R04957, EC 2.3.1.179, 2.3.1.85). Catalysed by fatty acid synthase, animal type: LOTGIDRAFT_235996; 3-oxoacyl-[acyl-carrier-protein] synthase II: LOTGIDRAFT_115074.
10) 3-Oxooctanoyl-[acp] <=> (3R)-3-Hydroxyoctanoyl-[acyl-carrier protein]. (3R)-3-Hydroxyoctanoyl-[acyl-carrier protein] + NADP+ <=> 3-Oxooctanoyl-[acp] + NADPH + H+ (R04536, EC 2.3.1.85). Catalysed by fatty acid synthase, animal type: LOTGIDRAFT_235996.
11) (3R)-3-Hydroxyoctanoyl-[acyl-carrier protein] <=> trans-Oct-2-enoyl-[acp]. (3R)-3-Hydroxyoctanoyl-[acyl-carrier protein] <=> trans-Oct-2-enoyl-[acp] + H2O (R04537, EC 2.3.1.85). Catalysed by fatty acid synthase, animal type: LOTGIDRAFT_235996.
12) trans-Oct-2-enoyl-[acp] <=> Octanoyl-[acp]. Octanoyl-[acp] + NADP+ <=> trans-Oct-2-enoyl-[acp] + NADPH + H+ (R04959, EC 2.3.1.85, 1.3.1.-). Catalysed by fatty acid synthase, animal type: LOTGIDRAFT_235996; mitochondrial enoyl-[acyl-carrier protein] reductase / trans-2-enoyl-CoA reductase: LOTGIDRAFT_119678.
13) Octanoyl-[acp] + Malonyl-[acyl-carrier protein] <=> 3-Oxodecanoyl-[acp]. Octanoyl-[acp] + Malonyl-[acyl-carrier protein] <=> 3-Oxodecanoyl-[acp] + CO2 + Acyl-carrier protein (R04960, EC 2.3.1.179, 2.3.1.85). Catalysed by fatty acid synthase, animal type: LOTGIDRAFT_235996; 3-oxoacyl-[acyl-carrier-protein] synthase II: LOTGIDRAFT_115074.
14) 3-Oxodecanoyl-[acp] <=> (3R)-3-Hydroxydecanoyl-[acyl-carrier protein]. (3R)-3-Hydroxydecanoyl-[acyl-carrier protein] + NADP+ <=> 3-Oxodecanoyl-[acp] + NADPH (R04534, EC 2.3.1.85). Catalysed by fatty acid synthase, animal type: LOTGIDRAFT_235996.
15) (3R)-3-Hydroxydecanoyl-[acyl-carrier protein] <=> trans-Dec-2-enoyl-[acp]. (3R)-3-Hydroxydecanoyl-[acyl-carrier protein] <=> trans-Dec-2-enoyl-[acp] + H2O (R04535, EC 2.3.1.85). Catalysed by fatty acid synthase, animal type: LOTGIDRAFT_235996.
16) trans-Dec-2-enoyl-[acp] <=> Decanoyl-[acp]. Decanoyl-[acp] + NADP+ <=> trans-Dec-2-enoyl-[acp] + NADPH + H+ (R04962, EC 2.3.1.85, 1.3.1.-). Catalysed by fatty acid synthase, animal type: LOTGIDRAFT_235996; mitochondrial enoyl-[acyl-carrier protein] reductase / trans-2-enoyl-CoA reductase: LOTGIDRAFT_119678.
17) Decanoyl-[acp] + Malonyl-[acyl-carrier protein] <=> 3-Oxododecanoyl-[acp]. Decanoyl-[acp] + Malonyl-[acyl-carrier protein] <=> 3-Oxododecanoyl-[acp] + CO2 + Acyl-carrier protein (R04963, EC 2.3.1.179, 2.3.1.85). Catalysed by fatty acid synthase, animal type: LOTGIDRAFT_235996; 3-oxoacyl-[acyl-carrier-protein] synthase II: LOTGIDRAFT_115074.
18) 3-Oxododecanoyl-[acp] <=> (3R)-3-Hydroxydodecanoyl-[acyl-carrier protein]. (3R)-3-Hydroxydodecanoyl-[acyl-carrier protein] + NADP+ <=> 3-Oxododecanoyl-[acp] + NADPH + H+ (R04964, EC 2.3.1.85). Catalysed by fatty acid synthase, animal type: LOTGIDRAFT_235996.
19) (3R)-3-Hydroxydodecanoyl-[acyl-carrier protein] <=> trans-Dodec-2-enoyl-[acp]. (3R)-3-Hydroxydodecanoyl-[acyl-carrier protein] <=> trans-Dodec-2-enoyl-[acp] + H2O (R04965, EC 2.3.1.85). Catalysed by fatty acid synthase, animal type: LOTGIDRAFT_235996.
20) trans-Dodec-2-enoyl-[acp] <=> Dodecanoyl-[acyl-carrier protein]. Dodecanoyl-[acyl-carrier protein] + NADP+ <=> trans-Dodec-2-enoyl-[acp] + NADPH + H+ (R04725, EC 2.3.1.85, 1.3.1.-). Catalysed by fatty acid synthase, animal type: LOTGIDRAFT_235996; mitochondrial enoyl-[acyl-carrier protein] reductase / trans-2-enoyl-CoA reductase: LOTGIDRAFT_119678.
21) Dodecanoyl-[acyl-carrier protein] + Malonyl-[acyl-carrier protein] <=> 3-Oxotetradecanoyl-[acp]. Dodecanoyl-[acyl-carrier protein] + Malonyl-[acyl-carrier protein] <=> 3-Oxotetradecanoyl-[acp] + CO2 + Acyl-carrier protein (R04726, EC 2.3.1.179, 2.3.1.85). Catalysed by fatty acid synthase, animal type: LOTGIDRAFT_235996; 3-oxoacyl-[acyl-carrier-protein] synthase II: LOTGIDRAFT_115074.
22) 3-Oxotetradecanoyl-[acp] <=> (3R)-3-Hydroxytetradecanoyl-[acyl-carrier protein]. (3R)-3-Hydroxytetradecanoyl-[acyl-carrier protein] + NADP+ <=> 3-Oxotetradecanoyl-[acp] + NADPH + H+ (R04566, EC 2.3.1.85). Catalysed by fatty acid synthase, animal type: LOTGIDRAFT_235996.
23) (3R)-3-Hydroxytetradecanoyl-[acyl-carrier protein] <=> trans-Tetradec-2-enoyl-[acp]. (3R)-3-Hydroxytetradecanoyl-[acyl-carrier protein] <=> trans-Tetradec-2-enoyl-[acp] + H2O (R04568, EC 2.3.1.85). Catalysed by fatty acid synthase, animal type: LOTGIDRAFT_235996.
24) trans-Tetradec-2-enoyl-[acp] <=> Tetradecanoyl-[acp]. Tetradecanoyl-[acp] + NADP+ <=> trans-Tetradec-2-enoyl-[acp] + NADPH + H+ (R04967, EC 2.3.1.85, 1.3.1.-). Catalysed by fatty acid synthase, animal type: LOTGIDRAFT_235996; mitochondrial enoyl-[acyl-carrier protein] reductase / trans-2-enoyl-CoA reductase: LOTGIDRAFT_119678.
25) Tetradecanoyl-[acp] + Malonyl-[acyl-carrier protein] <=> 3-Oxohexadecanoyl-[acp]. Tetradecanoyl-[acp] + Malonyl-[acyl-carrier protein] <=> 3-Oxohexadecanoyl-[acp] + CO2 + Acyl-carrier protein (R04968, EC 2.3.1.179, 2.3.1.85). Catalysed by fatty acid synthase, animal type: LOTGIDRAFT_235996; 3-oxoacyl-[acyl-carrier-protein] synthase II: LOTGIDRAFT_115074.
26) 3-Oxohexadecanoyl-[acp] <=> (3R)-3-Hydroxypalmitoyl-[acyl-carrier protein]. (3R)-3-Hydroxypalmitoyl-[acyl-carrier protein] + NADP+ <=> 3-Oxohexadecanoyl-[acp] + NADPH + H+ (R04543, EC 2.3.1.85). Catalysed by fatty acid synthase, animal type: LOTGIDRAFT_235996.
27) (3R)-3-Hydroxypalmitoyl-[acyl-carrier protein] <=> trans-Hexadec-2-enoyl-[acp]. (3R)-3-Hydroxypalmitoyl-[acyl-carrier protein] <=> trans-Hexadec-2-enoyl-[acp] + H2O (R04544, EC 2.3.1.85). Catalysed by fatty acid synthase, animal type: LOTGIDRAFT_235996.
28) trans-Hexadec-2-enoyl-[acp] <=> Hexadecanoyl-[acp]. Hexadecanoyl-[acp] + NADP+ <=> trans-Hexadec-2-enoyl-[acp] + NADPH + H+ (R04970, EC 2.3.1.85, 1.3.1.-). Catalysed by fatty acid synthase, animal type: LOTGIDRAFT_235996; mitochondrial enoyl-[acyl-carrier protein] reductase / trans-2-enoyl-CoA reductase: LOTGIDRAFT_119678.

[beta-Oxidation (module M00087, complete in this genome)]
1) Palmitoyl-CoA <=> trans-Hexadec-2-enoyl-CoA. Palmitoyl-CoA + FAD <=> trans-Hexadec-2-enoyl-CoA + FADH2 (R01279, EC 1.3.3.6, 1.3.8.7, 1.3.8.8, 1.3.8.9). Catalysed by acyl-CoA oxidase: LOTGIDRAFT_105863, LOTGIDRAFT_127454, LOTGIDRAFT_159357, LOTGIDRAFT_212832; acyl-CoA dehydrogenase: LOTGIDRAFT_190317; long-chain-acyl-CoA dehydrogenase: LOTGIDRAFT_158547; very long chain acyl-CoA dehydrogenase: LOTGIDRAFT_177715.
2) trans-Hexadec-2-enoyl-CoA <=> (S)-3-Hydroxyhexadecanoyl-CoA. (S)-3-Hydroxyhexadecanoyl-CoA <=> trans-Hexadec-2-enoyl-CoA + H2O (R04738, EC 4.2.1.17). Catalysed by enoyl-CoA hydratase: LOTGIDRAFT_229152; enoyl-CoA hydratase / 3-hydroxyacyl-CoA dehydrogenase / 3,2-trans-enoyl-CoA isomerase: LOTGIDRAFT_202473; enoyl-CoA hydratase / long-chain 3-hydroxyacyl-CoA dehydrogenase: LOTGIDRAFT_112349.
3) (S)-3-Hydroxyhexadecanoyl-CoA <=> 3-Oxopalmitoyl-CoA. (S)-3-Hydroxyhexadecanoyl-CoA + NAD+ <=> 3-Oxopalmitoyl-CoA + NADH + H+ (R04737, EC 1.1.1.211, 1.1.1.35). Catalysed by 3-hydroxyacyl-CoA dehydrogenase: LOTGIDRAFT_203490; enoyl-CoA hydratase / 3-hydroxyacyl-CoA dehydrogenase / 3,2-trans-enoyl-CoA isomerase: LOTGIDRAFT_202473; enoyl-CoA hydratase / long-chain 3-hydroxyacyl-CoA dehydrogenase: LOTGIDRAFT_112349.
4) 3-Oxopalmitoyl-CoA <=> Tetradecanoyl-CoA + Acetyl-CoA. Tetradecanoyl-CoA + Acetyl-CoA <=> CoA + 3-Oxopalmitoyl-CoA (R03991, EC 2.3.1.16). Catalysed by acetyl-CoA acyltransferase 2: LOTGIDRAFT_219437; acetyl-CoA acyltransferase: LOTGIDRAFT_157797; acetyl-CoA acyltransferase 1: LOTGIDRAFT_134529.
5) Tetradecanoyl-CoA <=> trans-Tetradec-2-enoyl-CoA. Tetradecanoyl-CoA + FAD <=> trans-Tetradec-2-enoyl-CoA + FADH2 (R03990, EC 1.3.3.6, 1.3.8.7, 1.3.8.8, 1.3.8.9). Catalysed by acyl-CoA oxidase: LOTGIDRAFT_105863, LOTGIDRAFT_127454, LOTGIDRAFT_159357, LOTGIDRAFT_212832; acyl-CoA dehydrogenase: LOTGIDRAFT_190317; long-chain-acyl-CoA dehydrogenase: LOTGIDRAFT_158547; very long chain acyl-CoA dehydrogenase: LOTGIDRAFT_177715.
6) trans-Tetradec-2-enoyl-CoA <=> (S)-3-Hydroxytetradecanoyl-CoA. (S)-3-Hydroxytetradecanoyl-CoA <=> trans-Tetradec-2-enoyl-CoA + H2O (R04740, EC 4.2.1.17). Catalysed by enoyl-CoA hydratase: LOTGIDRAFT_229152; enoyl-CoA hydratase / 3-hydroxyacyl-CoA dehydrogenase / 3,2-trans-enoyl-CoA isomerase: LOTGIDRAFT_202473; enoyl-CoA hydratase / long-chain 3-hydroxyacyl-CoA dehydrogenase: LOTGIDRAFT_112349.
7) (S)-3-Hydroxytetradecanoyl-CoA <=> 3-Oxotetradecanoyl-CoA. (S)-3-Hydroxytetradecanoyl-CoA + NAD+ <=> 3-Oxotetradecanoyl-CoA + NADH (R04739, EC 1.1.1.211, 1.1.1.35). Catalysed by 3-hydroxyacyl-CoA dehydrogenase: LOTGIDRAFT_203490; enoyl-CoA hydratase / 3-hydroxyacyl-CoA dehydrogenase / 3,2-trans-enoyl-CoA isomerase: LOTGIDRAFT_202473; enoyl-CoA hydratase / long-chain 3-hydroxyacyl-CoA dehydrogenase: LOTGIDRAFT_112349.
8) 3-Oxotetradecanoyl-CoA <=> Lauroyl-CoA + Acetyl-CoA. Lauroyl-CoA + Acetyl-CoA <=> CoA + 3-Oxotetradecanoyl-CoA (R03858, EC 2.3.1.16). Catalysed by acetyl-CoA acyltransferase 2: LOTGIDRAFT_219437; acetyl-CoA acyltransferase: LOTGIDRAFT_157797; acetyl-CoA acyltransferase 1: LOTGIDRAFT_134529.
9) Lauroyl-CoA <=> 2-trans-Dodecenoyl-CoA. Lauroyl-CoA + FAD <=> 2-trans-Dodecenoyl-CoA + FADH2 (R03857, EC 1.3.3.6, 1.3.8.7, 1.3.8.8). Catalysed by acyl-CoA oxidase: LOTGIDRAFT_105863, LOTGIDRAFT_127454, LOTGIDRAFT_159357, LOTGIDRAFT_212832; acyl-CoA dehydrogenase: LOTGIDRAFT_190317; long-chain-acyl-CoA dehydrogenase: LOTGIDRAFT_158547.
10) 2-trans-Dodecenoyl-CoA <=> (S)-3-Hydroxydodecanoyl-CoA. (S)-3-Hydroxydodecanoyl-CoA <=> 2-trans-Dodecenoyl-CoA + H2O (R04170, EC 4.2.1.17). Catalysed by enoyl-CoA hydratase: LOTGIDRAFT_229152; enoyl-CoA hydratase / 3-hydroxyacyl-CoA dehydrogenase / 3,2-trans-enoyl-CoA isomerase: LOTGIDRAFT_202473; enoyl-CoA hydratase / long-chain 3-hydroxyacyl-CoA dehydrogenase: LOTGIDRAFT_112349.
11) (S)-3-Hydroxydodecanoyl-CoA <=> 3-Oxododecanoyl-CoA. (S)-3-Hydroxydodecanoyl-CoA + NAD+ <=> 3-Oxododecanoyl-CoA + NADH + H+ (R04741, EC 1.1.1.211, 1.1.1.35). Catalysed by 3-hydroxyacyl-CoA dehydrogenase: LOTGIDRAFT_203490; enoyl-CoA hydratase / 3-hydroxyacyl-CoA dehydrogenase / 3,2-trans-enoyl-CoA isomerase: LOTGIDRAFT_202473; enoyl-CoA hydratase / long-chain 3-hydroxyacyl-CoA dehydrogenase: LOTGIDRAFT_112349.
12) 3-Oxododecanoyl-CoA <=> Decanoyl-CoA + Acetyl-CoA. Decanoyl-CoA + Acetyl-CoA <=> CoA + 3-Oxododecanoyl-CoA (R04742, EC 2.3.1.16). Catalysed by acetyl-CoA acyltransferase 2: LOTGIDRAFT_219437; acetyl-CoA acyltransferase: LOTGIDRAFT_157797; acetyl-CoA acyltransferase 1: LOTGIDRAFT_134529.
13) Decanoyl-CoA <=> trans-Dec-2-enoyl-CoA. Decanoyl-CoA + FAD <=> trans-Dec-2-enoyl-CoA + FADH2 (R04754, EC 1.3.3.6, 1.3.8.7, 1.3.8.8). Catalysed by acyl-CoA oxidase: LOTGIDRAFT_105863, LOTGIDRAFT_127454, LOTGIDRAFT_159357, LOTGIDRAFT_212832; acyl-CoA dehydrogenase: LOTGIDRAFT_190317; long-chain-acyl-CoA dehydrogenase: LOTGIDRAFT_158547.
14) trans-Dec-2-enoyl-CoA <=> (S)-Hydroxydecanoyl-CoA. (S)-Hydroxydecanoyl-CoA <=> trans-Dec-2-enoyl-CoA + H2O (R04744, EC 4.2.1.17). Catalysed by enoyl-CoA hydratase: LOTGIDRAFT_229152; enoyl-CoA hydratase / 3-hydroxyacyl-CoA dehydrogenase / 3,2-trans-enoyl-CoA isomerase: LOTGIDRAFT_202473; enoyl-CoA hydratase / long-chain 3-hydroxyacyl-CoA dehydrogenase: LOTGIDRAFT_112349.
15) (S)-Hydroxydecanoyl-CoA <=> 3-Oxodecanoyl-CoA. (S)-Hydroxydecanoyl-CoA + NAD+ <=> 3-Oxodecanoyl-CoA + NADH + H+ (R04743, EC 1.1.1.211, 1.1.1.35). Catalysed by 3-hydroxyacyl-CoA dehydrogenase: LOTGIDRAFT_203490; enoyl-CoA hydratase / 3-hydroxyacyl-CoA dehydrogenase / 3,2-trans-enoyl-CoA isomerase: LOTGIDRAFT_202473; enoyl-CoA hydratase / long-chain 3-hydroxyacyl-CoA dehydrogenase: LOTGIDRAFT_112349.
16) 3-Oxodecanoyl-CoA <=> Octanoyl-CoA + Acetyl-CoA. Octanoyl-CoA + Acetyl-CoA <=> CoA + 3-Oxodecanoyl-CoA (R03778, EC 2.3.1.16). Catalysed by acetyl-CoA acyltransferase 2: LOTGIDRAFT_219437; acetyl-CoA acyltransferase: LOTGIDRAFT_157797; acetyl-CoA acyltransferase 1: LOTGIDRAFT_134529.
17) Octanoyl-CoA <=> trans-Oct-2-enoyl-CoA. Octanoyl-CoA + FAD <=> trans-Oct-2-enoyl-CoA + FADH2 (R03777, EC 1.3.3.6, 1.3.8.7, 1.3.8.8). Catalysed by acyl-CoA oxidase: LOTGIDRAFT_105863, LOTGIDRAFT_127454, LOTGIDRAFT_159357, LOTGIDRAFT_212832; acyl-CoA dehydrogenase: LOTGIDRAFT_190317; long-chain-acyl-CoA dehydrogenase: LOTGIDRAFT_158547.
18) trans-Oct-2-enoyl-CoA <=> (S)-3-Hydroxyoctanoyl-CoA. (S)-3-Hydroxyoctanoyl-CoA <=> trans-Oct-2-enoyl-CoA + H2O (R04746, EC 4.2.1.17). Catalysed by enoyl-CoA hydratase: LOTGIDRAFT_229152; enoyl-CoA hydratase / 3-hydroxyacyl-CoA dehydrogenase / 3,2-trans-enoyl-CoA isomerase: LOTGIDRAFT_202473; enoyl-CoA hydratase / long-chain 3-hydroxyacyl-CoA dehydrogenase: LOTGIDRAFT_112349.
19) (S)-3-Hydroxyoctanoyl-CoA <=> 3-Oxooctanoyl-CoA. (S)-3-Hydroxyoctanoyl-CoA + NAD+ <=> 3-Oxooctanoyl-CoA + NADH + H+ (R04745, EC 1.1.1.211, 1.1.1.35). Catalysed by 3-hydroxyacyl-CoA dehydrogenase: LOTGIDRAFT_203490; enoyl-CoA hydratase / 3-hydroxyacyl-CoA dehydrogenase / 3,2-trans-enoyl-CoA isomerase: LOTGIDRAFT_202473; enoyl-CoA hydratase / long-chain 3-hydroxyacyl-CoA dehydrogenase: LOTGIDRAFT_112349.
20) 3-Oxooctanoyl-CoA <=> Hexanoyl-CoA + Acetyl-CoA. Hexanoyl-CoA + Acetyl-CoA <=> CoA + 3-Oxooctanoyl-CoA (R04747, EC 2.3.1.16). Catalysed by acetyl-CoA acyltransferase 2: LOTGIDRAFT_219437; acetyl-CoA acyltransferase: LOTGIDRAFT_157797; acetyl-CoA acyltransferase 1: LOTGIDRAFT_134529.
21) Hexanoyl-CoA <=> trans-Hex-2-enoyl-CoA. Hexanoyl-CoA + FAD <=> trans-Hex-2-enoyl-CoA + FADH2 (R04751, EC 1.3.3.6, 1.3.8.1, 1.3.8.5, 1.3.8.7, 1.3.8.8). Catalysed by acyl-CoA oxidase: LOTGIDRAFT_105863, LOTGIDRAFT_127454, LOTGIDRAFT_159357, LOTGIDRAFT_212832; butyryl-CoA dehydrogenase: LOTGIDRAFT_131888; acyl-CoA dehydrogenase: LOTGIDRAFT_190317; long-chain-acyl-CoA dehydrogenase: LOTGIDRAFT_158547; short-chain 2-methylacyl-CoA dehydrogenase: LOTGIDRAFT_235352.
22) trans-Hex-2-enoyl-CoA <=> (S)-Hydroxyhexanoyl-CoA. (S)-Hydroxyhexanoyl-CoA <=> trans-Hex-2-enoyl-CoA + H2O (R04749, EC 4.2.1.17). Catalysed by enoyl-CoA hydratase: LOTGIDRAFT_229152; enoyl-CoA hydratase / 3-hydroxyacyl-CoA dehydrogenase / 3,2-trans-enoyl-CoA isomerase: LOTGIDRAFT_202473; enoyl-CoA hydratase / long-chain 3-hydroxyacyl-CoA dehydrogenase: LOTGIDRAFT_112349.
23) (S)-Hydroxyhexanoyl-CoA <=> 3-Oxohexanoyl-CoA. (S)-Hydroxyhexanoyl-CoA + NAD+ <=> 3-Oxohexanoyl-CoA + NADH + H+ (R04748, EC 1.1.1.211, 1.1.1.35). Catalysed by 3-hydroxyacyl-CoA dehydrogenase: LOTGIDRAFT_203490; enoyl-CoA hydratase / 3-hydroxyacyl-CoA dehydrogenase / 3,2-trans-enoyl-CoA isomerase: LOTGIDRAFT_202473; enoyl-CoA hydratase / long-chain 3-hydroxyacyl-CoA dehydrogenase: LOTGIDRAFT_112349.
24) 3-Oxohexanoyl-CoA <=> Butanoyl-CoA + Acetyl-CoA. Acetyl-CoA + Butanoyl-CoA <=> CoA + 3-Oxohexanoyl-CoA (R01177, EC 2.3.1.16, 2.3.1.9). Catalysed by acetyl-CoA C-acetyltransferase: LOTGIDRAFT_105979, LOTGIDRAFT_200818; acetyl-CoA acyltransferase 2: LOTGIDRAFT_219437; acetyl-CoA acyltransferase: LOTGIDRAFT_157797; acetyl-CoA acyltransferase 1: LOTGIDRAFT_134529.
25) Butanoyl-CoA <=> Crotonoyl-CoA. Butanoyl-CoA + FAD <=> FADH2 + Crotonoyl-CoA (R01175, EC 1.3.3.6, 1.3.8.1, 1.3.8.7). Catalysed by acyl-CoA oxidase: LOTGIDRAFT_105863, LOTGIDRAFT_127454, LOTGIDRAFT_159357, LOTGIDRAFT_212832; butyryl-CoA dehydrogenase: LOTGIDRAFT_131888; acyl-CoA dehydrogenase: LOTGIDRAFT_190317; short-chain 2-methylacyl-CoA dehydrogenase: LOTGIDRAFT_235352.
26) Crotonoyl-CoA <=> (S)-3-Hydroxybutanoyl-CoA. (S)-3-Hydroxybutanoyl-CoA <=> Crotonoyl-CoA + H2O (R03026, EC 4.2.1.17). Catalysed by enoyl-CoA hydratase: LOTGIDRAFT_229152; enoyl-CoA hydratase / 3-hydroxyacyl-CoA dehydrogenase / 3,2-trans-enoyl-CoA isomerase: LOTGIDRAFT_202473; enoyl-CoA hydratase / long-chain 3-hydroxyacyl-CoA dehydrogenase: LOTGIDRAFT_112349.
27) (S)-3-Hydroxybutanoyl-CoA <=> Acetoacetyl-CoA. (S)-3-Hydroxybutanoyl-CoA + NAD+ <=> Acetoacetyl-CoA + NADH + H+ (R01975, EC 1.1.1.35). Catalysed by 3-hydroxyacyl-CoA dehydrogenase: LOTGIDRAFT_203490; enoyl-CoA hydratase / 3-hydroxyacyl-CoA dehydrogenase / 3,2-trans-enoyl-CoA isomerase: LOTGIDRAFT_202473.
28) Acetoacetyl-CoA <=> Acetyl-CoA. 2 Acetyl-CoA <=> CoA + Acetoacetyl-CoA (R00238, EC 2.3.1.16, 2.3.1.9). Catalysed by acetyl-CoA C-acetyltransferase: LOTGIDRAFT_105979, LOTGIDRAFT_200818; acetyl-CoA acyltransferase 2: LOTGIDRAFT_219437; acetyl-CoA acyltransferase: LOTGIDRAFT_157797; acetyl-CoA acyltransferase 1: LOTGIDRAFT_134529.

[Fatty acid elongation in mitochondria (module M00085, complete in this genome)]
1) Acyl-CoA + Acetyl-CoA => 3-Oxoacyl-CoA. Acyl-CoA + Acetyl-CoA <=> CoA + 3-Oxoacyl-CoA (R00391, EC 2.3.1.16). Catalysed by acetyl-CoA acyltransferase 2: LOTGIDRAFT_219437; acetyl-CoA acyltransferase: LOTGIDRAFT_157797.
2) 3-Oxoacyl-CoA => (3S)-3-Hydroxyacyl-CoA. (3S)-3-Hydroxyacyl-CoA + NAD+ <=> 3-Oxoacyl-CoA + NADH + H+ (R01778, EC 1.1.1.211, 1.1.1.35). Catalysed by 3-hydroxyacyl-CoA dehydrogenase: LOTGIDRAFT_203490; enoyl-CoA hydratase / long-chain 3-hydroxyacyl-CoA dehydrogenase: LOTGIDRAFT_112349.
3) (3S)-3-Hydroxyacyl-CoA => trans-2,3-Dehydroacyl-CoA. (3S)-3-Hydroxyacyl-CoA <=> trans-2,3-Dehydroacyl-CoA + H2O (R02685, EC 4.2.1.17). Catalysed by enoyl-CoA hydratase: LOTGIDRAFT_229152; enoyl-CoA hydratase / long-chain 3-hydroxyacyl-CoA dehydrogenase: LOTGIDRAFT_112349.
4) trans-2,3-Dehydroacyl-CoA => Acyl-CoA. Acyl-CoA + NADP+ <=> trans-2,3-Dehydroacyl-CoA + NADPH + H+ (R07162, EC 1.3.1.38). Catalysed by mitochondrial enoyl-[acyl-carrier protein] reductase / trans-2-enoyl-CoA reductase: LOTGIDRAFT_119678.
5) From the substrate of step 1: Butanoyl-CoA + Acetyl-CoA <=> 3-Oxohexanoyl-CoA. Reaction R01177 (LOTGIDRAFT_105979, LOTGIDRAFT_200818, LOTGIDRAFT_219437, LOTGIDRAFT_157797, LOTGIDRAFT_134529), as in step 24 of module M00087.
6) 3-Oxohexanoyl-CoA <=> (S)-Hydroxyhexanoyl-CoA. Reaction R04748 (LOTGIDRAFT_203490, LOTGIDRAFT_202473, LOTGIDRAFT_112349), as in step 23 of module M00087.
7) (S)-Hydroxyhexanoyl-CoA <=> trans-Hex-2-enoyl-CoA. Reaction R04749 (LOTGIDRAFT_229152, LOTGIDRAFT_202473, LOTGIDRAFT_112349), as in step 22 of module M00087.
8) trans-Hex-2-enoyl-CoA <=> Hexanoyl-CoA. trans-Hex-2-enoyl-CoA + NADPH + H+ <=> Hexanoyl-CoA + NADP+ (R06985, EC 1.3.1.38). Catalysed by mitochondrial enoyl-[acyl-carrier protein] reductase / trans-2-enoyl-CoA reductase: LOTGIDRAFT_119678.
9) Hexanoyl-CoA + Acetyl-CoA <=> 3-Oxooctanoyl-CoA. Reaction R04747 (LOTGIDRAFT_219437, LOTGIDRAFT_157797, LOTGIDRAFT_134529), as in step 20 of module M00087.
10) 3-Oxooctanoyl-CoA <=> (S)-3-Hydroxyoctanoyl-CoA. Reaction R04745 (LOTGIDRAFT_203490, LOTGIDRAFT_202473, LOTGIDRAFT_112349), as in step 19 of module M00087.
11) (S)-3-Hydroxyoctanoyl-CoA <=> trans-Oct-2-enoyl-CoA. Reaction R04746 (LOTGIDRAFT_229152, LOTGIDRAFT_202473, LOTGIDRAFT_112349), as in step 18 of module M00087.
12) trans-Oct-2-enoyl-CoA <=> Octanoyl-CoA. Octanoyl-CoA + NADP+ <=> trans-Oct-2-enoyl-CoA + NADPH + H+ (R03776, EC 1.3.1.38). Catalysed by mitochondrial enoyl-[acyl-carrier protein] reductase / trans-2-enoyl-CoA reductase: LOTGIDRAFT_119678.
13) Octanoyl-CoA + Acetyl-CoA <=> 3-Oxodecanoyl-CoA. Reaction R03778 (LOTGIDRAFT_219437, LOTGIDRAFT_157797, LOTGIDRAFT_134529), as in step 16 of module M00087.
14) 3-Oxodecanoyl-CoA <=> (S)-Hydroxydecanoyl-CoA. Reaction R04743 (LOTGIDRAFT_203490, LOTGIDRAFT_202473, LOTGIDRAFT_112349), as in step 15 of module M00087.
15) (S)-Hydroxydecanoyl-CoA <=> trans-Dec-2-enoyl-CoA. Reaction R04744 (LOTGIDRAFT_229152, LOTGIDRAFT_202473, LOTGIDRAFT_112349), as in step 14 of module M00087.
16) trans-Dec-2-enoyl-CoA <=> Decanoyl-CoA. Decanoyl-CoA + NADP+ <=> trans-Dec-2-enoyl-CoA + NADPH + H+ (R04753, EC 1.3.1.38). Catalysed by mitochondrial enoyl-[acyl-carrier protein] reductase / trans-2-enoyl-CoA reductase: LOTGIDRAFT_119678.
17) Decanoyl-CoA + Acetyl-CoA <=> 3-Oxododecanoyl-CoA. Reaction R04742 (LOTGIDRAFT_219437, LOTGIDRAFT_157797, LOTGIDRAFT_134529), as in step 12 of module M00087.
18) 3-Oxododecanoyl-CoA <=> (S)-3-Hydroxydodecanoyl-CoA. Reaction R04741 (LOTGIDRAFT_203490, LOTGIDRAFT_202473, LOTGIDRAFT_112349), as in step 11 of module M00087.
19) (S)-3-Hydroxydodecanoyl-CoA <=> 2-trans-Dodecenoyl-CoA. Reaction R04170 (LOTGIDRAFT_229152, LOTGIDRAFT_202473, LOTGIDRAFT_112349), as in step 10 of module M00087.
20) 2-trans-Dodecenoyl-CoA <=> Lauroyl-CoA. Lauroyl-CoA + NADP+ <=> 2-trans-Dodecenoyl-CoA + NADPH + H+ (R03856, EC 1.3.1.38). Catalysed by mitochondrial enoyl-[acyl-carrier protein] reductase / trans-2-enoyl-CoA reductase: LOTGIDRAFT_119678.
21) Lauroyl-CoA + Acetyl-CoA <=> 3-Oxotetradecanoyl-CoA. Reaction R03858 (LOTGIDRAFT_219437, LOTGIDRAFT_157797, LOTGIDRAFT_134529), as in step 8 of module M00087.
22) 3-Oxotetradecanoyl-CoA <=> (S)-3-Hydroxytetradecanoyl-CoA. Reaction R04739 (LOTGIDRAFT_203490, LOTGIDRAFT_202473, LOTGIDRAFT_112349), as in step 7 of module M00087.
23) (S)-3-Hydroxytetradecanoyl-CoA <=> trans-Tetradec-2-enoyl-CoA. Reaction R04740 (LOTGIDRAFT_229152, LOTGIDRAFT_202473, LOTGIDRAFT_112349), as in step 6 of module M00087.
24) trans-Tetradec-2-enoyl-CoA <=> Tetradecanoyl-CoA. Tetradecanoyl-CoA + NADP+ <=> trans-Tetradec-2-enoyl-CoA + NADPH + H+ (R03989, EC 1.3.1.38). Catalysed by mitochondrial enoyl-[acyl-carrier protein] reductase / trans-2-enoyl-CoA reductase: LOTGIDRAFT_119678.
25) Tetradecanoyl-CoA + Acetyl-CoA <=> 3-Oxopalmitoyl-CoA. Reaction R03991 (LOTGIDRAFT_219437, LOTGIDRAFT_157797, LOTGIDRAFT_134529), as in step 4 of module M00087.
26) 3-Oxopalmitoyl-CoA <=> (S)-3-Hydroxyhexadecanoyl-CoA. Reaction R04737 (LOTGIDRAFT_203490, LOTGIDRAFT_202473, LOTGIDRAFT_112349), as in step 3 of module M00087.
27) (S)-3-Hydroxyhexadecanoyl-CoA <=> trans-Hexadec-2-enoyl-CoA. Reaction R04738 (LOTGIDRAFT_229152, LOTGIDRAFT_202473, LOTGIDRAFT_112349), as in step 2 of module M00087.
28) trans-Hexadec-2-enoyl-CoA <=> Palmitoyl-CoA. Palmitoyl-CoA + NADP+ <=> trans-Hexadec-2-enoyl-CoA + NADPH + H+ (R01278, EC 1.3.1.38). Catalysed by mitochondrial enoyl-[acyl-carrier protein] reductase / trans-2-enoyl-CoA reductase: LOTGIDRAFT_119678.

[N-glycan precursor biosynthesis (module M00055, complete in this genome)]
1) Dolichyl phosphate <=> N-Acetyl-D-glucosaminyldiphosphodolichol. UDP-N-acetyl-alpha-D-glucosamine + Dolichyl phosphate <=> UMP + N-Acetyl-D-glucosaminyldiphosphodolichol (R05969, EC 2.7.8.15). Catalysed by UDP-N-acetylglucosamine--dolichyl-phosphate N-acetylglucosaminephosphotransferase: LOTGIDRAFT_184756.
2) N-Acetyl-D-glucosaminyldiphosphodolichol <=> N,N'-Chitobiosyldiphosphodolichol. UDP-N-acetyl-D-glucosamine + N-Acetyl-D-glucosaminyldiphosphodolichol <=> UDP + N,N'-Chitobiosyldiphosphodolichol (R05970, EC 2.4.1.141). Catalysed by beta-1,4-N-acetylglucosaminyltransferase: LOTGIDRAFT_205122; beta-1,4-N-acetylglucosaminyltransferase: LOTGIDRAFT_165683.
3) N,N'-Chitobiosyldiphosphodolichol <=> (GlcNAc)2 (Man)1 (PP-Dol)1. GDP-D-mannose + N,N'-Chitobiosyldiphosphodolichol <=> GDP + G00003 (R05972, EC 2.4.1.142). Catalysed by beta-1,4-mannosyltransferase: LOTGIDRAFT_210506.
4) (GlcNAc)2 (Man)1 (PP-Dol)1 <=> (GlcNAc)2 (Man)2 (PP-Dol)1. GDP-D-mannose + G00003 <=> GDP + G00004 (R05973, EC 2.4.1.132). Catalysed by alpha-1,3/alpha-1,6-mannosyltransferase: LOTGIDRAFT_224255.
5) (GlcNAc)2 (Man)2 (PP-Dol)1 <=> (GlcNAc)2 (Man)3 (PP-Dol)1. GDP-D-mannose + G00004 <=> GDP + G00005 (R06238, EC 2.4.1.257). Catalysed by alpha-1,3/alpha-1,6-mannosyltransferase: LOTGIDRAFT_224255.
6) (GlcNAc)2 (Man)3 (PP-Dol)1 <=> (GlcNAc)2 (Man)4 (PP-Dol)1. G00005 + GDP-D-mannose <=> G10526 + GDP (R06127, EC 2.4.1.131). Catalysed by alpha-1,2-mannosyltransferase: LOTGIDRAFT_198678.
7) (GlcNAc)2 (Man)4 (PP-Dol)1 <=> (GlcNAc)2 (Man)5 (PP-Dol)1. G10526 + GDP-D-mannose <=> G00006 + GDP (R06128, EC 2.4.1.131). Catalysed by alpha-1,2-mannosyltransferase: LOTGIDRAFT_198678.
8) (GlcNAc)2 (Man)5 (PP-Dol)1 <=> (GlcNAc)2 (Man)6 (PP-Dol)1. Dolichyl phosphate D-mannose + G00006 <=> Dolichyl phosphate + G10595 (R06258, EC 2.4.1.258). Catalysed by alpha-1,3-mannosyltransferase: LOTGIDRAFT_231054.
9) (GlcNAc)2 (Man)6 (PP-Dol)1 <=> (GlcNAc)2 (Man)7 (PP-Dol)1. Dolichyl phosphate D-mannose + G10595 <=> Dolichyl phosphate + G10596 (R06259, EC 2.4.1.259). Catalysed by alpha-1,2-mannosyltransferase: LOTGIDRAFT_114104.
10) (GlcNAc)2 (Man)7 (PP-Dol)1 <=> (GlcNAc)2 (Man)8 (PP-Dol)1. Dolichyl phosphate D-mannose + G10596 <=> Dolichyl phosphate + G10597 (R06260, EC 2.4.1.260). Catalysed by alpha-1,6-mannosyltransferase: LOTGIDRAFT_228830.
11) (GlcNAc)2 (Man)8 (PP-Dol)1 <=> (GlcNAc)2 (Man)9 (PP-Dol)1. Dolichyl phosphate D-mannose + G10597 <=> Dolichyl phosphate + G00007 (R06261, EC 2.4.1.261). Catalysed by alpha-1,2-mannosyltransferase: LOTGIDRAFT_114104.
12) From the substrate of step 1: Dolichyl phosphate <=> Dolichyl beta-D-glucosyl phosphate. UDP-glucose + Dolichyl phosphate <=> UDP + Dolichyl beta-D-glucosyl phosphate (R01005, EC 2.4.1.117). Catalysed by dolichyl-phosphate beta-glucosyltransferase: LOTGIDRAFT_187174.
13) Dolichyl beta-D-glucosyl phosphate + (GlcNAc)2 (Man)9 (PP-Dol)1 <=> (Glc)1 (GlcNAc)2 (Man)9 (PP-Dol)1. Dolichyl D-glucosyl phosphate + G00007 <=> Dolichyl phosphate + G10598 (R06262, EC 2.4.1.267). Catalysed by alpha-1,3-glucosyltransferase: LOTGIDRAFT_102561.
14) (Glc)1 (GlcNAc)2 (Man)9 (PP-Dol)1 <=> (Glc)2 (GlcNAc)2 (Man)9 (PP-Dol)1. Dolichyl D-glucosyl phosphate + G10598 <=> Dolichyl phosphate + G10599 (R06263, EC 2.4.1.265). Catalysed by alpha-1,3-glucosyltransferase: LOTGIDRAFT_153427.
15) (Glc)2 (GlcNAc)2 (Man)9 (PP-Dol)1 <=> (Glc)3 (GlcNAc)2 (Man)9 (PP-Dol)1. Dolichyl D-glucosyl phosphate + G10599 <=> Dolichyl phosphate + G00008 (R06264, EC 2.4.1.256). Catalysed by alpha-1,2-glucosyltransferase: LOTGIDRAFT_223840.

[Citrate cycle (TCA cycle, Krebs cycle) (module M00009, complete in this genome)]
1) Acetyl-CoA + Oxaloacetate <=> Citrate. Citrate + CoA <=> Acetyl-CoA + H2O + Oxaloacetate (R00351, EC 2.3.3.1). Catalysed by citrate synthase: LOTGIDRAFT_170380.
2) Citrate <=> Isocitrate. Citrate <=> cis-Aconitate + H2O (R01325, EC 4.2.1.3). Catalysed by aconitate hydratase: LOTGIDRAFT_181349, LOTGIDRAFT_196362. Then: Isocitrate <=> cis-Aconitate + H2O (R01900, EC 4.2.1.3). Catalysed by aconitate hydratase: LOTGIDRAFT_181349, LOTGIDRAFT_196362. Alternatively: Citrate <=> Isocitrate (R01324, EC 4.2.1.3). Catalysed by aconitate hydratase: LOTGIDRAFT_181349, LOTGIDRAFT_196362.
3) Isocitrate <=> 2-Oxoglutarate. Isocitrate + NADP+ <=> Oxalosuccinate + NADPH + H+ (R01899, EC 1.1.1.42). Catalysed by isocitrate dehydrogenase: LOTGIDRAFT_208961, LOTGIDRAFT_220933. Then: Oxalosuccinate <=> 2-Oxoglutarate + CO2 (R00268, EC 1.1.1.42). Catalysed by isocitrate dehydrogenase: LOTGIDRAFT_208961, LOTGIDRAFT_220933. Alternatively: Isocitrate + NADP+ <=> 2-Oxoglutarate + CO2 + NADPH + H+ (R00267, EC 1.1.1.42). Catalysed by isocitrate dehydrogenase: LOTGIDRAFT_208961, LOTGIDRAFT_220933. Alternatively: Isocitrate + NAD+ <=> 2-Oxoglutarate + CO2 + NADH + H+ (R00709, EC 1.1.1.41). Catalysed by isocitrate dehydrogenase (NAD+): LOTGIDRAFT_142111, LOTGIDRAFT_158944, LOTGIDRAFT_192884.
